One subsystem of Path2Models BMID000000141801, a genome-scale metabolic model of Bordetella avium (strain 197N): 6 reactions and 5 genes.
The model assigns no subsystems; reactions are grouped by the KEGG pathway of their KEGG reaction, so a group may be only a fragment of its pathway. Arrows are two-way because the pipeline did not curate directions.

1. salicylate,NADH:oxygen oxidoreductase (1-hydroxylating, decarboxylating), EC 1.14.13.1
   2 H(+) + NADH(2-) + salicylate + dioxygen <-> CO(2) + catechol + H2O + NAD(+)  (intracellular)
   Genes: BAV1787 or MetaCyc_GCKI_1562_MONOMER or MetaCyc_GCKI_1814_MONOMER

2. salicylate,NADH:oxygen oxidoreductase (1-hydroxylating,decarboxylating), EC 1.14.13.1
   H(+) + H(+) + NADH(2-) + dioxygen + 3-methylsalicylate <-> 3-methylcatechol + CO(2) + H2O + NAD(+)  (intracellular)
   Genes: BAV1787

3. salicylate,NADH:oxygen oxidoreductase (1-hydroxylating,decarboxylating), EC 1.14.13.1
   H(+) + H(+) + NADH(2-) + dioxygen + 4-Hydroxymethylsalicylate <-> 4-Hydroxymethylcatechol + CO(2) + H2O + NAD(+)  (intracellular)
   Genes: BAV1787

4. salicylate,NADH:oxygen oxidoreductase (1-hydroxylating,decarboxylating), EC 1.14.13.1
   2 H(+) + NADH(2-) + dioxygen + 4-methylsalicylate <-> CO(2) + H2O + NAD(+) + 4-methylcatechol  (intracellular)
   Genes: BAV1787 or MetaCyc_GCKI_1562_MONOMER or MetaCyc_GCKI_1814_MONOMER

5. 1-hydroxymethylnaphthalene:NAD+ oxidoreductase, EC 1.1.1.1
   H(+) + NADH(2-) + 1-naphthaldehyde <-> (1-naphthyl)methanol + NAD(+)  (intracellular)
   Genes: BAV0490 or BAV3289

6. (2-naphthyl)methanol:NAD+ oxidoreductase, EC 1.1.1.1, 1.1.1.90
   H(+) + NADH(2-) + 2-naphthaldehyde <-> (2-naphthyl)methanol + NAD(+)  (intracellular)
   Genes: BAV0490 or BAV3289

Genes: BAV1787, MetaCyc_GCKI_1562_MONOMER, MetaCyc_GCKI_1814_MONOMER, BAV0490, BAV3289

Subsystem: Naphthalene degradation